Terpenoid backbone biosynthesis in Comamonas kerstersii (metagenomic species pangenome msp_1205)
Subsystem of Gut microbiome atlas model msp_1205, a genome-scale metabolic model of Comamonas kerstersii (metagenomic species pangenome msp_1205). It holds 15 reactions.
The model file names no subsystems; reactions are grouped by the subsystem or pathway that their identifiers have in BiGG, VMH, KEGG or MetaCyc, so a group may be only a fragment of its pathway.

1. (R)-Mevalonate:NAD+ oxidoreductase (CoA-acetylating) (rxn01500), EC 1.1.1.88
   2 NAD + CoA + Mevalonic acid ⇌ 2 NADH + 2 H+ + HMG-CoA  (cytosol)

2. ATP:(R)-5-phosphomevalonate phosphotransferase (rxn02322), EC 2.7.4.2
   ATP + 5-phosphomevalonate ⇌ ADP + 5-diphosphomevalonate  (cytosol)

3. ATP:(R)-5-diphosphomevalonate carboxy-lyase (dehydrating) (rxn00829), EC 4.1.1.33
   ATP + 5-diphosphomevalonate → ADP + Phosphate + CO2 + Isopentenyldiphosphate  (cytosol)

4. Dimethylallyl-diphosphate:isopentenyl-diphosphate (rxn01213), EC 2.5.1.1, 2.5.1.10, 2.5.1.29
   Isopentenyldiphosphate + DMAPP → PPi + Geranyldiphosphate  (cytosol)

5. Geranyl-diphosphate:isopentenyl-diphosphate geranyltrans-transferase (rxn01466), EC 2.5.1.1, 2.5.1.10, 2.5.1.29
   Isopentenyldiphosphate + Geranyldiphosphate → PPi + Farnesyldiphosphate  (cytosol)

6. trans,trans-Farnesyl-diphosphate:isopentenyl-diphosphate (rxn01486), EC 2.5.1.29
   Isopentenyldiphosphate + Farnesyldiphosphate → PPi + Geranylgeranyl diphosphate  (cytosol)

7. decaprenyl synthase (rxn10785), EC 2.5.1.91
   7 Isopentenyldiphosphate + Farnesyldiphosphate → 7 PPi + all trans Decaprenyl diphosphate  (cytosol)

8. di-trans,poly-cis-Decaprenyl-diphosphate:isopentenyl-diphosphate (rxn04308), EC 2.5.1.31
   7 Isopentenyldiphosphate + trans,trans,cis-Geranylgeranyl diphosphate → 7 PPi + Bactoprenyl diphosphate  (cytosol)

9. CTP: 2-C-Methyl-D-erythritol 4-phosphate cytidylyltransferase (rxn03907), EC 2.7.7.60
   CTP + 2-C-methyl-D-erythritol4-phosphate ⇌ PPi + 4--cytidine5-diphospho-2-C-methyl-D-erythritol  (cytosol)

10. ATP: 4-(Cytidine 5'-diphospho)-2-C-methyl-D-erythritol (rxn03908), EC 2.7.1.148
   ATP + 4--cytidine5-diphospho-2-C-methyl-D-erythritol ⇌ ADP + 2-phospho-4--cytidine5-diphospho-2-C-methyl-D-erythritol  (cytosol)

11. 2-Phospho-4-(cytidine 5'-diphospho)-2-C-methyl-D-erythritol (rxn03910), EC 4.6.1.12
   CMP + 2-C-methyl-D-erythritol2-4-cyclodiphosphate → 2-phospho-4--cytidine5-diphospho-2-C-methyl-D-erythritol  (cytosol)

12. 1-Deoxy-D-xylulose-5-phosphate isomeroreductase (rxn03958), EC 1.1.1.267
   NADP + 2-C-methyl-D-erythritol4-phosphate ⇌ NADPH + H+ + 1-deoxy-D-xylulose5-phosphate  (cytosol)

13. (E)-4-hydroxy-3-methylbut-2-en-1-yl-diphosphate:oxidized ferredoxinoxidoreductase (hydrating) (rxn14070), EC 1.17.7.1
   2-C-methyl-D-erythritol2-4-cyclodiphosphate + 2 Reducedferredoxin ⇌ H2O + 1-Hydroxy-2-methyl-2-butenyl 4-diphosphate + 2 Oxidizedferredoxin  (cytosol)

14. isopentenyl-diphosphate:NAD(P)+ oxidoreductase (rxn04113), EC 1.17.1.2
   NADPH + H+ + 1-Hydroxy-2-methyl-2-butenyl 4-diphosphate → H2O + NADP + Isopentenyldiphosphate  (cytosol)

15. 1-hydroxy-2-methyl-2-(E)-butenyl 4-diphosphate reductase (dmpp) (rxn08352), EC 1.17.1.2
   NADH + H+ + 1-Hydroxy-2-methyl-2-butenyl 4-diphosphate → H2O + NAD + DMAPP  (cytosol)